A KEGG organism pathway
Organism: Mycobacterium kubicae (Prokaryotes > Bacteria > Actinomycetota > Mycobacterium) (part 2 of 2)
Derived from the reference map by orthology, which does not show that the pathway is active here.

## Further reactions
3,4-Dihydroxybenzoate <=> 3-Carboxy-cis,cis-muconate. 3,4-Dihydroxybenzoate + Oxygen <=> 3-Carboxy-cis,cis-muconate (R01631, EC 1.13.11.3). Catalysed by protocatechuate 3,4-dioxygenase, alpha subunit: pcaG (I2456_10250); protocatechuate 3,4-dioxygenase, beta subunit: pcaH (I2456_10245).
Formate <=> CO2. Formate + NAD+ <=> H+ + CO2 + NADH (R00519, EC 1.17.1.9). Catalysed by formate dehydrogenase major subunit: I2456_15370; formate dehydrogenase iron-sulfur subunit: I2456_15375.
S-(Hydroxymethyl)glutathione <=> S-Formylglutathione. S-(Hydroxymethyl)glutathione + NAD+ <=> S-Formylglutathione + NADH + H+ (R06983, EC 1.1.1.284). Catalysed by S-(hydroxymethyl)glutathione dehydrogenase / alcohol dehydrogenase: I2456_25140.
D-Gluconic acid <=> 6-Phospho-D-gluconate. ATP + D-Gluconic acid <=> ADP + 6-Phospho-D-gluconate (R01737, EC 2.7.1.12). Catalysed by gluconokinase: I2456_14845.
L-Aspartate 4-semialdehyde <=> (2S,4S)-4-Hydroxy-2,3,4,5-tetrahydrodipicolinate. L-Aspartate 4-semialdehyde + Pyruvate <=> (2S,4S)-4-Hydroxy-2,3,4,5-tetrahydrodipicolinate + H2O (R10147, EC 4.3.3.7). Catalysed by 4-hydroxy-tetrahydrodipicolinate synthase: dapA (I2456_09675), I2456_10505, I2456_19090.
Pimeloyl-CoA <=> 6-Carboxyhex-2-enoyl-CoA. Pimeloyl-CoA + NAD+ <=> 6-Carboxyhex-2-enoyl-CoA + NADH + H+ (R05311, EC 1.3.1.62). Catalysed by pimeloyl-CoA dehydrogenase large subunit: I2456_18020; pimeloyl-CoA dehydrogenase small subunit: I2456_18025.
3-Hydroxypimeloyl-CoA <=> 3-Oxopimeloyl-CoA. 3-Hydroxypimeloyl-CoA + NAD+ <=> 3-Oxopimeloyl-CoA + NADH + H+ (R05305, EC 1.1.1.35). Catalysed by 3-hydroxyacyl-CoA dehydrogenase / enoyl-CoA hydratase / 3-hydroxybutyryl-CoA epimerase: I2456_22255.
3-Oxopimeloyl-CoA <=> Glutaryl-CoA. 3-Oxopimeloyl-CoA + CoA <=> Glutaryl-CoA + Acetyl-CoA (R05586, EC 2.3.1.16). Catalysed by acetyl-CoA acyltransferase: I2456_22915, I2456_25555, I2456_25610, I2456_06750, I2456_09480, I2456_20320, I2456_22615, I2456_23455.
Xanthine <=> Urate. Xanthine + NAD+ + H2O <=> Urate + NADH + H+ (R02103, EC 1.17.1.4). Catalysed by xanthine dehydrogenase YagR molybdenum-binding subunit: I2456_12680; xanthine dehydrogenase YagS FAD-binding subunit: I2456_12685.
Ammonia <=> L-Glutamine. ATP + L-Glutamate + Ammonia <=> ADP + Orthophosphate + L-Glutamine (R00253, EC 6.3.1.2). Catalysed by glutamine synthetase: I2456_07345, I2456_09300, I2456_13645, glnA (I2456_14275), glnA (I2456_15770), glnA (I2456_15805).
Acrylic acid <=> Acrylamide. Acrylic acid + Ammonia <=> Acrylamide + H2O (R05551, EC 3.5.1.4). Catalysed by amidase: I2456_09165, I2456_16335, I2456_17200, I2456_19690.
3'-Phosphoadenylyl sulfate <=> Adenylyl sulfate. 3'-Phosphoadenylyl sulfate + H2O <=> Adenylyl sulfate + Orthophosphate (R00508, EC 3.1.3.7). Catalysed by 3'(2'), 5'-bisphosphate nucleotidase: I2456_15275, I2456_16315; bifunctional oligoribonuclease and PAP phosphatase NrnA: I2456_09425.
O-Succinyl-L-homoserine + Hydrogen sulfide <=> L-Homocysteine + Succinate (R01288, EC 2.5.1.48, 2.5.1.-). Catalysed by cystathionine gamma-synthase: I2456_20745; O-succinylhomoserine sulfhydrylase: I2456_03560.
Hydrogen sulfide <=> Polysulfide. n Hydrogen sulfide + n Quinone <=> Polysulfide + n Hydroquinone (R10152, EC 1.8.5.4). Catalysed by sulfide:quinone oxidoreductase: I2456_18625, I2456_28145, I2456_28155.
Methanethiol <=> Dimethyl sulfide. S-Adenosyl-L-methionine + Methanethiol <=> S-Adenosyl-L-homocysteine + Dimethyl sulfide (R11546, EC 2.1.1.334). Catalysed by methanethiol S-methyltransferase: I2456_06665.
Thiosulfate <=> Sulfite. Thiosulfate + Cyanide ion <=> Sulfite + Thiocyanate (R01931, EC 2.8.1.1). Catalysed by thiosulfate/3-mercaptopyruvate sulfurtransferase: I2456_06335, I2456_16280, I2456_24800.
D-Glucose 1-phosphate <=> UDP-glucose. UTP + D-Glucose 1-phosphate <=> Diphosphate + UDP-glucose (R00289, EC 2.7.7.9). Catalysed by UTP--glucose-1-phosphate uridylyltransferase: I2456_21545.
UDP-glucose <=> UDP-glucuronate. UDP-glucose + H2O + 2 NAD+ <=> UDP-glucuronate + 2 NADH + 2 H+ (R00286, EC 1.1.1.22). Catalysed by UDPglucose 6-dehydrogenase: I2456_03280, I2456_26300.
O-Phospho-L-serine <=> L-Serine. O-Phospho-L-serine + H2O <=> L-Serine + Orthophosphate (R00582, EC 3.1.3.3). Catalysed by phosphoserine phosphatase: serB (I2456_08365).
Ethanol <=> Acetaldehyde. Ethanol + NADP+ <=> Acetaldehyde + NADPH + H+ (R00746, EC 1.1.1.2). Catalysed by alcohol/geraniol dehydrogenase (NADP+): I2456_07315, I2456_16485; alcohol dehydrogenase (NADP+): I2456_08350.
Ethanol <=> Acetaldehyde. Ethanol + NAD+ <=> Acetaldehyde + NADH + H+ (R00754, EC 1.1.1.1). Catalysed by alcohol dehydrogenase: I2456_23770; S-(hydroxymethyl)glutathione dehydrogenase / alcohol dehydrogenase: I2456_25140; alcohol dehydrogenase, propanol-preferring: I2456_13500.
D-Fructose 1-phosphate <=> Glycerone phosphate. D-Fructose 1-phosphate <=> Glycerone phosphate + D-Glyceraldehyde (R02568, EC 4.1.2.13). Catalysed by fructose-bisphosphate aldolase, class I: I2456_01385; fructose-bisphosphate aldolase, class II: fbaA.
alpha-D-Glucose <=> beta-D-Glucose (R01602, EC 5.1.3.3). Catalysed by aldose 1-epimerase: I2456_03435.
beta-D-Glucose <=> beta-D-Glucose 6-phosphate. ATP + beta-D-Glucose <=> ADP + beta-D-Glucose 6-phosphate (R01600, EC 2.7.1.2). Catalysed by glucokinase: I2456_05015.
beta-D-Glucose <=> beta-D-Glucose 6-phosphate. Polyphosphate + beta-D-Glucose <=> Polyphosphate + beta-D-Glucose 6-phosphate (R02187, EC 2.7.1.63). Catalysed by polyphosphate glucokinase: I2456_09925.
alpha-D-Glucose <=> alpha-D-Glucose 6-phosphate. ATP + alpha-D-Glucose <=> ADP + alpha-D-Glucose 6-phosphate (R01786, EC 2.7.1.2). Catalysed by glucokinase: I2456_05015.
alpha-D-Glucose <=> alpha-D-Glucose 6-phosphate. Polyphosphate + alpha-D-Glucose <=> Polyphosphate + alpha-D-Glucose 6-phosphate (R02189, EC 2.7.1.63). Catalysed by polyphosphate glucokinase: I2456_09925.
D-Glucose 1-phosphate <=> alpha-D-Glucose 6-phosphate (R00959, EC 5.4.2.2). Catalysed by phosphoglucomutase: I2456_07950.
Butanal <=> Butanoyl-CoA. Butanal + CoA + NAD+ <=> Butanoyl-CoA + NADH + H+ (R01172, EC 1.2.1.10). Catalysed by acetaldehyde dehydrogenase: I2456_25500.
Benzoyl phosphate <=> Benzoate. Benzoyl phosphate + H2O <=> Benzoate + Orthophosphate (R01421, EC 3.6.1.7). Catalysed by acylphosphatase: I2456_08980.
Cholesterol <=> Cholest-4-en-3-one. Cholesterol + Oxygen <=> Cholest-4-en-3-one + Hydrogen peroxide (R01459, EC 1.1.3.6). Catalysed by cholesterol oxidase: I2456_05815, I2456_06720, I2456_10805, I2456_14270.
Cholest-4-en-3-one <=> Delta4-Dafachronic acid. Cholest-4-en-3-one + 6 Reduced ferredoxin + 6 H+ + 3 Oxygen <=> Delta4-Dafachronic acid + 6 Oxidized ferredoxin + 4 H2O (R11357, EC 1.14.15.29). Catalysed by cholest-4-en-3-one 26-monooxygenase: I2456_00515, I2456_13730, I2456_25550.
Delta4-Dafachronic acid <=> (25S)-3-Oxocholest-4-en-26-oyl-CoA. ATP + Delta4-Dafachronic acid + CoA <=> AMP + Diphosphate + (25S)-3-Oxocholest-4-en-26-oyl-CoA (R10770, EC 6.2.1.42). Catalysed by 3-oxocholest-4-en-26-oate---CoA ligase: I2456_10195, I2456_19045, I2456_25395.
(25S)-3-Oxocholest-4-en-26-oyl-CoA <=> 3-Oxocholest-4,24-dien-26-oyl-CoA. (25S)-3-Oxocholest-4-en-26-oyl-CoA + Acceptor <=> 3-Oxocholest-4,24-dien-26-oyl-CoA + Reduced acceptor (R13463, EC 1.3.99.-). Catalysed by 3-oxocholest-4-en-26-oyl-CoA dehydrogenase alpha subunit: I2456_20010, I2456_25355; 3-oxocholest-4-en-26-oyl-CoA dehydrogenase beta subunit: I2456_20025, I2456_25360.
Cholest-4-en-3-one <=> (25R)-3-Oxocholest-4-en-26-oate. Cholest-4-en-3-one + 6 Reduced [2Fe-2S] ferredoxin + 3 Oxygen <=> (25R)-3-Oxocholest-4-en-26-oate + 6 Oxidized [2Fe-2S] ferredoxin + 4 H2O (R11361, EC 1.14.15.28). Catalysed by cholest-4-en-3-one 26-monooxygenase: I2456_06630, I2456_25405.
(25R)-3-Oxocholest-4-en-26-oate <=> (25R)-3-Oxocholest-4-en-26-oyl-CoA. (25R)-3-Oxocholest-4-en-26-oate + ATP + CoA <=> (25R)-3-Oxocholest-4-en-26-oyl-CoA + AMP + Diphosphate (R13461, EC 6.2.1.42). Catalysed by 3-oxocholest-4-en-26-oate---CoA ligase: I2456_10195, I2456_19045, I2456_25395.
Pyridoxine <=> Pyridoxal. Pyridoxine + NADP+ <=> Pyridoxal + NADPH + H+ (R01708, EC 1.1.1.65). Catalysed by pyridoxine 4-dehydrogenase: I2456_07575, I2456_10305.
Pyridoxamine <=> Pyridoxal. Pyridoxamine + H2O + Oxygen <=> Pyridoxal + Ammonia + Hydrogen peroxide (R01710, EC 1.4.3.5). Catalysed by pyridoxamine 5'-phosphate oxidase: pdxH (I2456_22085).
Pyridoxine <=> Pyridoxal. Pyridoxine + Oxygen <=> Pyridoxal + Hydrogen peroxide (R01711, EC 1.4.3.5). Catalysed by pyridoxamine 5'-phosphate oxidase: pdxH.
L-Homoserine <=> O-Phospho-L-homoserine. ATP + L-Homoserine <=> ADP + O-Phospho-L-homoserine (R01771, EC 2.7.1.39). Catalysed by homoserine kinase: I2456_19415.
O-Phospho-L-homoserine <=> L-Threonine. O-Phospho-L-homoserine + H2O <=> L-Threonine + Orthophosphate (R01466, EC 4.2.3.1). Catalysed by threonine synthase: I2456_19420.
L-Homoserine <=> L-Aspartate 4-semialdehyde. L-Homoserine + NAD+ <=> L-Aspartate 4-semialdehyde + NADH + H+ (R01773, EC 1.1.1.3). Catalysed by homoserine dehydrogenase: I2456_19425.
L-Homoserine <=> L-Aspartate 4-semialdehyde. L-Homoserine + NADP+ <=> L-Aspartate 4-semialdehyde + NADPH + H+ (R01775, EC 1.1.1.3). Catalysed by homoserine dehydrogenase: I2456_19425.
L-Homoserine <=> O-Succinyl-L-homoserine. Succinyl-CoA + L-Homoserine <=> CoA + O-Succinyl-L-homoserine (R01777, EC 2.3.1.46). Catalysed by homoserine O-acetyltransferase/O-succinyltransferase: I2456_06030.
Androstenedione <=> Androsta-1,4-diene-3,17-dione. Androstenedione + Acceptor <=> Androsta-1,4-diene-3,17-dione + Reduced acceptor (R09884, EC 1.3.99.4). Catalysed by 3-oxosteroid 1-dehydrogenase: I2456_13065, I2456_22795, I2456_25510.
Androsta-1,4-diene-3,17-dione <=> 9alpha-Hydroxyandrosta-1,4-diene-3,17-dione. Androsta-1,4-diene-3,17-dione + 2 Reduced ferredoxin + 2 H+ + Oxygen <=> 9alpha-Hydroxyandrosta-1,4-diene-3,17-dione + 2 Oxidized ferredoxin + H2O (R09860, EC 1.14.15.30). Catalysed by 3-ketosteroid 9alpha-monooxygenase subunit A: I2456_13035, I2456_25455; 3-ketosteroid 9alpha-monooxygenase subunit B: I2456_25690.
3-Hydroxy-9,10-secoandrosta-1,3,5(10)-triene-9,17-dione <=> 3,4-Dihydroxy-9,10-secoandrosta-1,3,5(10)-triene-9,17-dione. 3-Hydroxy-9,10-secoandrosta-1,3,5(10)-triene-9,17-dione + Reduced FMN + Oxygen <=> 3,4-Dihydroxy-9,10-secoandrosta-1,3,5(10)-triene-9,17-dione + FMN + H2O (R09819, EC 1.14.14.12). Catalysed by 3-hydroxy-9,10-secoandrosta-1,3,5(10)-triene-9,17-dione monooxygenase: I2456_25685.
3,4-Dihydroxy-9,10-secoandrosta-1,3,5(10)-triene-9,17-dione <=> 3-Hydroxy-5,9,17-trioxo-4,5:9,10-disecoandrosta-1(10),2-dien-4-oate. 3,4-Dihydroxy-9,10-secoandrosta-1,3,5(10)-triene-9,17-dione + Oxygen <=> 3-Hydroxy-5,9,17-trioxo-4,5:9,10-disecoandrosta-1(10),2-dien-4-oate (R04597, EC 1.13.11.25). Catalysed by 3,4-dihydroxy-9,10-secoandrosta-1,3,5(10)-triene-9,17-dione 4,5-dioxygenase: I2456_25675.
Links 3-Hydroxy-5,9,17-trioxo-4,5:9,10-disecoandrosta-1(10),2-dien-4-oate and 3-[(3aS,4S,7aS)-7a-Methyl-1,5-dioxo-octahydro-1H-inden-4-yl]propanoate. 3-Hydroxy-5,9,17-trioxo-4,5:9,10-disecoandrosta-1(10),2-dien-4-oate + H2O <=> 3-[(3aS,4S,7aS)-7a-Methyl-1,5-dioxo-octahydro-1H-inden-4-yl]propanoate + (2Z,4Z)-2-Hydroxyhexa-2,4-dienoate (R09883, EC 3.7.1.17). Catalysed by 4,5:9,10-diseco-3-hydroxy-5,9,17-trioxoandrosta-1(10),2-diene-4-oate hydrolase: I2456_25680.
3-[(3aS,4S,7aS)-7a-Methyl-1,5-dioxo-octahydro-1H-inden-4-yl]propanoate <=> 3-[(3aS,4S,7aS)-7a-Methyl-1,5-dioxo-octahydro-1H-inden-4-yl]propanoyl-CoA. ATP + 3-[(3aS,4S,7aS)-7a-Methyl-1,5-dioxo-octahydro-1H-inden-4-yl]propanoate + CoA <=> AMP + Diphosphate + 3-[(3aS,4S,7aS)-7a-Methyl-1,5-dioxo-octahydro-1H-inden-4-yl]propanoyl-CoA (R10769, EC 6.2.1.41). Catalysed by HIP---CoA ligase: I2456_22325, I2456_25635.
(4R,7R)-4-Isopropenyl-7-methyl-2-oxo-oxepanone <=> (3R)-6-Hydroxy-3-isopropenyl-heptanoate. (4R,7R)-4-Isopropenyl-7-methyl-2-oxo-oxepanone + H2O <=> (3R)-6-Hydroxy-3-isopropenyl-heptanoate (R06390, EC 3.1.1.83). Catalysed by epsilon-lactone hydrolase: I2456_11355, I2456_23580, I2456_24205.
Cyclohexanone <=> epsilon-Caprolactone. Cyclohexanone + Oxygen + NADPH + H+ <=> epsilon-Caprolactone + NADP+ + H2O (R02231, EC 1.14.13.22). Catalysed by cyclohexanone monooxygenase: I2456_01715, I2456_03905.
epsilon-Caprolactone <=> 6-Hydroxyhexanoic acid. epsilon-Caprolactone + H2O <=> 6-Hydroxyhexanoic acid (R03751, EC 3.1.1.83). Catalysed by epsilon-lactone hydrolase: I2456_11355, I2456_23580, I2456_24205.
N-Succinyl-LL-2,6-diaminoheptanedioate <=> LL-2,6-Diaminoheptanedioate. N-Succinyl-LL-2,6-diaminoheptanedioate + H2O <=> Succinate + LL-2,6-Diaminoheptanedioate (R02734, EC 3.5.1.18). Catalysed by succinyl-diaminopimelate desuccinylase: I2456_19970.
LL-2,6-Diaminoheptanedioate <=> meso-2,6-Diaminoheptanedioate (R02735, EC 5.1.1.7). Catalysed by diaminopimelate epimerase: I2456_09800.
meso-2,6-Diaminoheptanedioate <=> L-Lysine. meso-2,6-Diaminoheptanedioate <=> L-Lysine + CO2 (R00451, EC 4.1.1.20). Catalysed by diaminopimelate decarboxylase: lysA (I2456_19430), lysA (I2456_21150).
L-Fuculose 1-phosphate <=> (S)-Lactaldehyde + Glycerone phosphate. L-Fuculose 1-phosphate <=> Glycerone phosphate + (S)-Lactaldehyde (R02262, EC 4.1.2.17). Catalysed by L-fuculose-phosphate aldolase: I2456_10500.
2-Hydroxycyclohexan-1-one <=> 1-Oxa-2-oxo-3-hydroxycycloheptane. NADPH + 2-Hydroxycyclohexan-1-one + H+ + Oxygen <=> NADP+ + 1-Oxa-2-oxo-3-hydroxycycloheptane + H2O (R06622, EC 1.14.13.22). Catalysed by cyclohexanone monooxygenase: I2456_01715, I2456_03905.
2-Carboxy-2,5-dihydro-5-oxofuran-2-acetate <=> 3-Carboxy-cis,cis-muconate (R03307, EC 5.5.1.2). Catalysed by 3-carboxy-cis,cis-muconate cycloisomerase: I2456_10255.
2-Carboxy-2,5-dihydro-5-oxofuran-2-acetate <=> 2-Oxo-2,3-dihydrofuran-5-acetate. 2-Carboxy-2,5-dihydro-5-oxofuran-2-acetate <=> 2-Oxo-2,3-dihydrofuran-5-acetate + CO2 (R03470, EC 4.1.1.44). Catalysed by 4-carboxymuconolactone decarboxylase: I2456_19455, I2456_22510, I2456_25090.
D-Allose 6-phosphate <=> D-Allulose 6-phosphate (R09030, EC 5.3.1.6). Catalysed by ribose 5-phosphate isomerase B: I2456_18325.
Geraniol <=> Geranial. Geraniol + NADP+ <=> Geranial + NADPH + H+ (R03581, EC 1.1.1.183). Catalysed by alcohol/geraniol dehydrogenase (NADP+): I2456_07315, I2456_16485.
3-Hydroxy-3-(4-methylpent-3-en-1-yl)glutaryl-CoA <=> 7-Methyl-3-oxo-6-octenoyl-CoA. 3-Hydroxy-3-(4-methylpent-3-en-1-yl)glutaryl-CoA <=> 7-Methyl-3-oxo-6-octenoyl-CoA + Acetate (R08090, EC 4.1.3.4). Catalysed by hydroxymethylglutaryl-CoA lyase: I2456_07545.
7-Methyl-3-oxo-6-octenoyl-CoA <=> 5-Methylhex-4-enoyl-CoA + Acetyl-CoA. 7-Methyl-3-oxo-6-octenoyl-CoA + CoA <=> 5-Methylhex-4-enoyl-CoA + Acetyl-CoA (R08091, EC 2.3.1.16). Catalysed by acetyl-CoA acyltransferase: I2456_22915, I2456_25555, I2456_25610, I2456_06750, I2456_09480, I2456_20320, I2456_22615, I2456_23455.
(2E)-5-Methylhexa-2,4-dienoyl-CoA <=> 3-Hydroxy-5-methylhex-4-enoyl-CoA. (2E)-5-Methylhexa-2,4-dienoyl-CoA + H2O <=> 3-Hydroxy-5-methylhex-4-enoyl-CoA (R08093, EC 4.2.1.17). Catalysed by enoyl-CoA hydratase: I2456_08380, I2456_11240, I2456_18465, I2456_20785; 3-hydroxyacyl-CoA dehydrogenase / enoyl-CoA hydratase / 3-hydroxybutyryl-CoA epimerase: I2456_22255.
3-Hydroxy-5-methylhex-4-enoyl-CoA <=> 5-Methyl-3-oxo-4-hexenoyl-CoA. 3-Hydroxy-5-methylhex-4-enoyl-CoA + NAD+ <=> 5-Methyl-3-oxo-4-hexenoyl-CoA + NADH + H+ (R08094, EC 1.1.1.35). Catalysed by 3-hydroxyacyl-CoA dehydrogenase / enoyl-CoA hydratase / 3-hydroxybutyryl-CoA epimerase: I2456_22255.
5-Methyl-3-oxo-4-hexenoyl-CoA <=> 3-Methylcrotonyl-CoA. 5-Methyl-3-oxo-4-hexenoyl-CoA + CoA <=> 3-Methylcrotonyl-CoA + Acetyl-CoA (R08095, EC 2.3.1.16). Catalysed by acetyl-CoA acyltransferase: I2456_22915, I2456_25555, I2456_25610, I2456_06750, I2456_09480, I2456_20320, I2456_22615, I2456_23455.
(S)-Mandelate <=> (R)-Mandelate (R03791, EC 5.1.2.2). Catalysed by mandelate racemase: I2456_17830.
(S)-4-Hydroxymandelate <=> (R)-4-Hydroxymandelate (R04161, EC 5.1.2.2). Catalysed by mandelate racemase: I2456_17830.
O-Phospho-L-serine <=> 3-Phosphonooxypyruvate. O-Phospho-L-serine + 2-Oxoglutarate <=> 3-Phosphonooxypyruvate + L-Glutamate (R04173, EC 2.6.1.52). Catalysed by phosphoserine aminotransferase: I2456_22110.
2,3,4,5-Tetrahydrodipicolinate <=> (2S,4S)-4-Hydroxy-2,3,4,5-tetrahydrodipicolinate. 2,3,4,5-Tetrahydrodipicolinate + NAD+ + H2O <=> (2S,4S)-4-Hydroxy-2,3,4,5-tetrahydrodipicolinate + NADH + H+ (R04198, EC 1.17.1.8). Catalysed by 4-hydroxy-tetrahydrodipicolinate reductase: I2456_09575, I2456_13040.
2,3,4,5-Tetrahydrodipicolinate <=> (2S,4S)-4-Hydroxy-2,3,4,5-tetrahydrodipicolinate. 2,3,4,5-Tetrahydrodipicolinate + NADP+ + H2O <=> (2S,4S)-4-Hydroxy-2,3,4,5-tetrahydrodipicolinate + NADPH + H+ (R04199, EC 1.17.1.8). Catalysed by 4-hydroxy-tetrahydrodipicolinate reductase: I2456_09575, I2456_13040.
Protoanemonin <=> cis-Acetylacrylate. Protoanemonin + H2O <=> cis-Acetylacrylate (R05510, EC 3.1.1.45). Catalysed by carboxymethylenebutenolidase: I2456_09635, I2456_13670, I2456_14910, I2456_20850.
2,3,4,5-Tetrahydrodipicolinate <=> N-Succinyl-2-L-amino-6-oxoheptanedioate. Succinyl-CoA + 2,3,4,5-Tetrahydrodipicolinate + H2O <=> CoA + N-Succinyl-2-L-amino-6-oxoheptanedioate (R04365, EC 2.3.1.117). Catalysed by 2,3,4,5-tetrahydropyridine-2,6-dicarboxylate N-succinyltransferase: dapD (I2456_19975).
N-Succinyl-LL-2,6-diaminoheptanedioate <=> N-Succinyl-2-L-amino-6-oxoheptanedioate. N-Succinyl-LL-2,6-diaminoheptanedioate + 2-Oxoglutarate <=> N-Succinyl-2-L-amino-6-oxoheptanedioate + L-Glutamate (R04475, EC 2.6.1.17). Catalysed by acetylornithine/N-succinyldiaminopimelate aminotransferase: I2456_12255; N-succinyldiaminopimelate aminotransferase: I2456_22265.
cis-4-Carboxymethylenebut-2-en-4-olide <=> 2-Maleylacetate. cis-4-Carboxymethylenebut-2-en-4-olide + H2O <=> 2-Maleylacetate (R03893, EC 3.1.1.45). Catalysed by carboxymethylenebutenolidase: I2456_09635, I2456_13670, I2456_14910, I2456_20850.
1,2-Dichloroethane <=> 2-Chloroethanol. 1,2-Dichloroethane + H2O <=> 2-Chloroethanol + Hydrochloric acid (R05284, EC 3.8.1.5). Catalysed by haloalkane dehalogenase: I2456_13410, I2456_14100.
Chloroacetaldehyde <=> Chloroacetic acid. Chloroacetaldehyde + NAD+ + H2O <=> Chloroacetic acid + NADH + H+ (R05286, EC 1.2.1.3). Catalysed by aldehyde dehydrogenase (NAD+): I2456_02065, I2456_02725, I2456_11680, I2456_18660, I2456_20000, I2456_20335, I2456_22450, I2456_25105.
Chloroacetic acid <=> Glycolate. Chloroacetic acid + H2O <=> Glycolate + Hydrochloric acid (R05287, EC 3.8.1.2). Catalysed by 2-haloacid dehalogenase: I2456_01170, I2456_24935.
trans-1,3-Dichloropropene <=> trans-3-Chloro-2-propene-1-ol. trans-1,3-Dichloropropene + H2O <=> trans-3-Chloro-2-propene-1-ol + Hydrochloric acid (R05367, EC 3.8.1.5). Catalysed by haloalkane dehalogenase: I2456_13410, I2456_14100.
trans-3-Chloro-2-propene-1-ol <=> trans-3-Chloroallyl aldehyde. trans-3-Chloro-2-propene-1-ol + NAD+ <=> trans-3-Chloroallyl aldehyde + NADH + H+ (R05233, EC 1.1.1.1). Catalysed by alcohol dehydrogenase: I2456_23770; S-(hydroxymethyl)glutathione dehydrogenase / alcohol dehydrogenase: I2456_25140; alcohol dehydrogenase, propanol-preferring: I2456_13500.
trans-3-Chloroallyl aldehyde <=> trans-3-Chloroacrylic acid. trans-3-Chloroallyl aldehyde + H2O <=> trans-3-Chloroacrylic acid + 2 H+ (R05237, EC 1.2.1.3). Catalysed by aldehyde dehydrogenase (NAD+): I2456_02065, I2456_02725, I2456_11680, I2456_18660, I2456_20000, I2456_20335, I2456_22450, I2456_25105.
cis-1,3-Dichloropropene <=> cis-3-Chloro-2-propene-1-ol. cis-1,3-Dichloropropene + H2O <=> cis-3-Chloro-2-propene-1-ol + Hydrochloric acid (R05368, EC 3.8.1.5). Catalysed by haloalkane dehalogenase: I2456_13410, I2456_14100.
cis-3-Chloro-2-propene-1-ol <=> cis-3-Chloroallyl aldehyde. cis-3-Chloro-2-propene-1-ol + NAD+ <=> cis-3-Chloroallyl aldehyde + NADH + H+ (R05234, EC 1.1.1.1). Catalysed by alcohol dehydrogenase: I2456_23770; S-(hydroxymethyl)glutathione dehydrogenase / alcohol dehydrogenase: I2456_25140; alcohol dehydrogenase, propanol-preferring: I2456_13500.
cis-3-Chloroallyl aldehyde <=> cis-3-Chloroacrylic acid. cis-3-Chloroallyl aldehyde + H2O <=> cis-3-Chloroacrylic acid + 2 H+ (R05238, EC 1.2.1.3). Catalysed by aldehyde dehydrogenase (NAD+): I2456_02065, I2456_02725, I2456_11680, I2456_18660, I2456_20000, I2456_20335, I2456_22450, I2456_25105.
1,3,4,6-Tetrachloro-1,4-cyclohexadiene <=> 2,4,5-Trichloro-2,5-cyclohexadiene-1-ol. 1,3,4,6-Tetrachloro-1,4-cyclohexadiene + H2O <=> 2,4,5-Trichloro-2,5-cyclohexadiene-1-ol + Hydrochloric acid (R05369, EC 3.8.1.5). Catalysed by haloalkane dehalogenase: I2456_13410, I2456_14100.
2,4,5-Trichloro-2,5-cyclohexadiene-1-ol <=> 2,5-Dichloro-2,5-cyclohexadiene-1,4-diol. 2,4,5-Trichloro-2,5-cyclohexadiene-1-ol + H2O <=> 2,5-Dichloro-2,5-cyclohexadiene-1,4-diol + Hydrochloric acid (R05370, EC 3.8.1.5). Catalysed by haloalkane dehalogenase: I2456_13410, I2456_14100.
Hydroxylaminobenzene <=> 2-Aminophenol. 2-Aminophenol <=> Hydroxylaminobenzene (R05383, EC 5.4.4.1). Catalysed by (hydroxyamino)benzene mutase: I2456_05755.
2,4-Dichlorophenol <=> 3,5-Dichlorocatechol. 2,4-Dichlorophenol + Oxygen + NADPH + H+ <=> 3,5-Dichlorocatechol + NADP+ + H2O (R03997, EC 1.14.13.20). Catalysed by 2,4-dichlorophenol 6-monooxygenase: I2456_26965.
Benzoylacetyl-CoA <=> Benzoyl-CoA. Benzoylacetyl-CoA + CoA <=> Benzoyl-CoA + Acetyl-CoA (R05506, EC 2.3.1.16). Catalysed by acetyl-CoA acyltransferase: I2456_22915, I2456_25555, I2456_25610, I2456_06750, I2456_09480, I2456_20320, I2456_22615, I2456_23455.
3-(2,3-Dihydroxyphenyl)propanoate <=> 2-Hydroxy-6-oxonona-2,4-diene-1,9-dioate. 3-(2,3-Dihydroxyphenyl)propanoate + Oxygen <=> 2-Hydroxy-6-oxonona-2,4-diene-1,9-dioate (R04376, EC 1.13.11.16). Catalysed by 2,3-dihydroxyphenylpropionate 1,2-dioxygenase: I2456_22800.
3-(3-Hydroxyphenyl)propanoic acid <=> 3-(2,3-Dihydroxyphenyl)propanoate. 3-(3-Hydroxyphenyl)propanoic acid + Oxygen + NADH + H+ <=> 3-(2,3-Dihydroxyphenyl)propanoate + H2O + NAD+ (R06786, EC 1.14.13.127). Catalysed by 3-(3-hydroxy-phenyl)propionate hydroxylase: I2456_00700, I2456_22805.
4-Chlorophenol <=> 4-Chlorocatechol. 4-Chlorophenol + Oxygen + NADPH + H+ <=> 4-Chlorocatechol + NADP+ + H2O (R05441, EC 1.14.13.20). Catalysed by 2,4-dichlorophenol 6-monooxygenase: I2456_26965.
cis-2-Chloro-4-carboxymethylenebut-2-en-1,4-olide <=> 2-Chloromaleylacetate. cis-2-Chloro-4-carboxymethylenebut-2-en-1,4-olide + H2O <=> 2-Chloromaleylacetate (R05511, EC 3.1.1.45). Catalysed by carboxymethylenebutenolidase: I2456_09635, I2456_13670, I2456_14910, I2456_20850.
trans-4-Carboxymethylenebut-2-en-4-olide <=> 2-Maleylacetate. trans-4-Carboxymethylenebut-2-en-4-olide + H2O <=> 2-Maleylacetate (R06838, EC 3.1.1.45). Catalysed by carboxymethylenebutenolidase: I2456_09635, I2456_13670, I2456_14910, I2456_20850.
(4S,7R)-4-Isopropenyl-7-methyl-2-oxo-oxepanone <=> (3S)-6-Hydroxy-3-isopropenyl-heptanoate. (4S,7R)-4-Isopropenyl-7-methyl-2-oxo-oxepanone + H2O <=> (3S)-6-Hydroxy-3-isopropenyl-heptanoate (R06392, EC 3.1.1.83). Catalysed by epsilon-lactone hydrolase: I2456_11355, I2456_23580, I2456_24205.
(R)-Limonene <=> Limonene-1,2-epoxide. (R)-Limonene + NADH + Oxygen + H+ <=> Limonene-1,2-epoxide + NAD+ + H2O (R06398, EC 1.14.13.107). Catalysed by limonene 1,2-monooxygenase: I2456_13905, I2456_25950.
Limonene-1,2-epoxide <=> Limonene-1,2-diol. Limonene-1,2-epoxide + H2O <=> Limonene-1,2-diol (R05784, EC 3.3.2.8). Catalysed by limonene-1,2-epoxide hydrolase: I2456_09735, I2456_19445.
2,5-Dichloro-carboxymethylenebut-2-en-4-olide <=> 2,5-Dichloro-4-oxohex-2-enedioate. 2,5-Dichloro-carboxymethylenebut-2-en-4-olide + H2O <=> 2,5-Dichloro-4-oxohex-2-enedioate (R06835, EC 3.1.1.45). Catalysed by carboxymethylenebutenolidase: I2456_09635, I2456_13670, I2456_14910, I2456_20850.
4'-Hydroxyacetophenone <=> 4-Hydroxyphenyl acetate. 4'-Hydroxyacetophenone + NADPH + H+ + Oxygen <=> 4-Hydroxyphenyl acetate + NADP+ + H2O (R06892, EC 1.14.13.84). Catalysed by 4-hydroxyacetophenone monooxygenase: I2456_13765.
1-Hydroxymethylnaphthalene <=> 1-Naphthaldehyde. 1-Hydroxymethylnaphthalene + NAD+ <=> 1-Naphthaldehyde + NADH + H+ (R06917, EC 1.1.1.1). Catalysed by alcohol dehydrogenase: I2456_23770; S-(hydroxymethyl)glutathione dehydrogenase / alcohol dehydrogenase: I2456_25140; alcohol dehydrogenase, propanol-preferring: I2456_13500.
(2-Naphthyl)methanol <=> 2-Naphthaldehyde. (2-Naphthyl)methanol + NAD+ <=> 2-Naphthaldehyde + NADH + H+ (R06927, EC 1.1.1.1). Catalysed by alcohol dehydrogenase: I2456_23770; S-(hydroxymethyl)glutathione dehydrogenase / alcohol dehydrogenase: I2456_25140; alcohol dehydrogenase, propanol-preferring: I2456_13500.
2-Phenylacetamide <=> Phenylacetic acid. 2-Phenylacetamide + H2O <=> Phenylacetic acid + Ammonia (R02540, EC 3.5.1.4). Catalysed by amidase: I2456_09165, I2456_16335, I2456_17200, I2456_19690.
Phenylacetonitrile <=> Phenylacetic acid. Phenylacetonitrile + 2 H2O <=> Phenylacetic acid + Ammonia (R07855, EC 3.5.5.1). Catalysed by nitrilase: I2456_06745.
beta-1,2,3,4,5,6-Hexachlorocyclohexane <=> beta-2,3,4,5,6-Pentachlorocyclohexanol. beta-1,2,3,4,5,6-Hexachlorocyclohexane + H2O <=> beta-2,3,4,5,6-Pentachlorocyclohexanol + Hydrochloric acid (R07669, EC 3.8.1.5). Catalysed by haloalkane dehalogenase: I2456_13410, I2456_14100.
beta-2,3,4,5,6-Pentachlorocyclohexanol <=> beta-2,3,5,6-Tetrachloro-1,4-cyclohexanediol. beta-2,3,4,5,6-Pentachlorocyclohexanol + H2O <=> beta-2,3,5,6-Tetrachloro-1,4-cyclohexanediol + Hydrochloric acid (R07670, EC 3.8.1.5). Catalysed by haloalkane dehalogenase: I2456_13410, I2456_14100.
Thiobenzamide <=> Thiobenzamide S-oxide. Thiobenzamide + Oxygen + NADPH + H+ <=> Thiobenzamide S-oxide + NADP+ + H2O (R07836, EC 1.14.13.-). Catalysed by monooxygenase: I2456_16605, I2456_24030.
Thiobenzamide S-oxide <=> Thiobenzamide S,S-dioxide. Thiobenzamide S-oxide + NADPH + H+ + Oxygen <=> Thiobenzamide S,S-dioxide + NADP+ + H2O (R07837, EC 1.14.13.-). Catalysed by monooxygenase: I2456_16605, I2456_24030.
Benzonitrile <=> Benzoate. Benzonitrile + 2 H2O <=> Benzoate + Ammonia (R05591, EC 3.5.5.1). Catalysed by nitrilase: I2456_06745.
Benzamide <=> Benzoate. Benzamide + H2O <=> Benzoate + Ammonia (R05590, EC 3.5.1.4). Catalysed by amidase: I2456_09165, I2456_16335, I2456_17200, I2456_19690.
2,4-Diamino-6-nitrotoluene <=> 4-Acetamido-2-amino-6-nitrotoluene. 2,4-Diamino-6-nitrotoluene + Acetyl-CoA <=> 4-Acetamido-2-amino-6-nitrotoluene + CoA (R08036, EC 2.3.1.5). Catalysed by arylamine N-acetyltransferase: I2456_25660.
Nerol <=> cis-Citral. Nerol + NADP+ <=> cis-Citral + NADPH + H+ (R08083, EC 1.1.1.183). Catalysed by alcohol/geraniol dehydrogenase (NADP+): I2456_07315, I2456_16485.
Links (R)-(+)-Citronellal and Citronellate. (R)-(+)-Citronellal + NAD+ + H2O <=> Citronellate + NADH + H+ (R08087, EC 1.2.1.-). Catalysed by citronellol/citronellal dehydrogenase: I2456_06790, I2456_22550.
Links (S)-(-)-Citronellal and Citronellate. (S)-(-)-Citronellal + NAD+ + H2O <=> Citronellate + NADH + H+ (R08096, EC 1.2.1.-). Catalysed by citronellol/citronellal dehydrogenase: I2456_06790, I2456_22550.
5-Fluoromuconolactone <=> 2-Maleylacetate. 5-Fluoromuconolactone + H2O <=> 2-Maleylacetate + Hydrofluoric acid (R08120, EC 3.1.1.45). Catalysed by carboxymethylenebutenolidase: I2456_09635, I2456_13670, I2456_14910, I2456_20850.
4-Fluoromuconolactone <=> 2-Maleylacetate. 4-Fluoromuconolactone + H2O <=> 2-Maleylacetate + Hydrofluoric acid (R08121, EC 3.1.1.45). Catalysed by carboxymethylenebutenolidase: I2456_09635, I2456_13670, I2456_14910, I2456_20850.
2,3,5-Trichlorodienelactone <=> 2,3,5-Trichloromaleylacetate. 2,3,5-Trichlorodienelactone + H2O <=> 2,3,5-Trichloromaleylacetate (R09136, EC 3.1.1.45). Catalysed by carboxymethylenebutenolidase: I2456_09635, I2456_13670, I2456_14910, I2456_20850.
3-Chloro-2-methyldienelactone <=> 3-Chloro-2-methylmaleylacetate. 3-Chloro-2-methyldienelactone + H2O <=> 3-Chloro-2-methylmaleylacetate (R09220, EC 3.1.1.45). Catalysed by carboxymethylenebutenolidase: I2456_09635, I2456_13670, I2456_14910, I2456_20850.
2-Chloro-5-methyl-cis-dienelactone <=> 2-Chloro-5-methylmaleylacetate. 2-Chloro-5-methyl-cis-dienelactone + H2O <=> 2-Chloro-5-methylmaleylacetate (R09222, EC 3.1.1.45). Catalysed by carboxymethylenebutenolidase: I2456_09635, I2456_13670, I2456_14910, I2456_20850.
(S)-Limonene <=> (4S)-Limonene-1,2-epoxide. (S)-Limonene + NADH + H+ + Oxygen <=> (4S)-Limonene-1,2-epoxide + NAD+ + H2O (R09385, EC 1.14.13.107). Catalysed by limonene 1,2-monooxygenase: I2456_13905, I2456_25950.
(4S)-Limonene-1,2-epoxide <=> (1R,2R,4S)-Limonene-1,2-diol. (4S)-Limonene-1,2-epoxide + H2O <=> (1R,2R,4S)-Limonene-1,2-diol (R09387, EC 3.3.2.8). Catalysed by limonene-1,2-epoxide hydrolase: I2456_09735, I2456_19445.
(S)-Limonene <=> (4S)-Limonene-1,2-epoxide. (S)-Limonene + NADPH + Oxygen + H+ <=> (4S)-Limonene-1,2-epoxide + NADP+ + H2O (R09389, EC 1.14.13.107). Catalysed by limonene 1,2-monooxygenase: I2456_13905, I2456_25950.
(R)-Limonene <=> Limonene-1,2-epoxide. (R)-Limonene + NADPH + Oxygen + H+ <=> Limonene-1,2-epoxide + NADP+ + H2O (R09393, EC 1.14.13.107). Catalysed by limonene 1,2-monooxygenase: I2456_13905, I2456_25950.
Cholesterol <=> Cholest-4-en-3-one. Cholesterol + NAD+ <=> Cholest-4-en-3-one + NADH + H+ (R09920, EC 1.1.1.145, 5.3.3.1). Catalysed by 3beta-hydroxy-Delta5-steroid dehydrogenase / steroid Delta-isomerase: I2456_20620.
5alpha-Androstane-3,17-dione <=> Androstenedione. 5alpha-Androstane-3,17-dione + Acceptor <=> Androstenedione + Reduced acceptor (R01834, EC 1.3.99.5). Catalysed by 3-oxo-5alpha-steroid 4-dehydrogenase: I2456_01305, I2456_01760, I2456_13340.
5-Androstene-3,17-dione <=> Androstenedione (R09955, EC 5.3.3.1). Catalysed by steroid Delta-isomerase: I2456_00570, I2456_20715, I2456_25150, I2456_25440.
Links beta-Citronellol and (R)-(+)-Citronellal. beta-Citronellol + NAD+ <=> (R)-(+)-Citronellal + NADH + H+ (R10125, EC 1.1.1.-). Catalysed by citronellol/citronellal dehydrogenase: I2456_06790, I2456_22550.
Links (-)-Citronellol and (S)-(-)-Citronellal. (-)-Citronellol + NAD+ <=> (S)-(-)-Citronellal + NADH + H+ (R10126, EC 1.1.1.-). Catalysed by citronellol/citronellal dehydrogenase: I2456_06790, I2456_22550.
Methanesulfonic acid <=> Sulfite. Methanesulfonic acid + Reduced FMN + Oxygen <=> FMN + Sulfite + H2O + Formaldehyde (R10206, EC 1.14.14.34, 1.14.14.5). Catalysed by FMN reductase: I2456_00060; alkanesulfonate monooxygenase: I2456_04390, I2456_15005.
3,24-Dioxocholest-4-en-26-oyl-CoA <=> 3-Oxochol-4-en-24-oyl-CoA. 3,24-Dioxocholest-4-en-26-oyl-CoA + CoA <=> 3-Oxochol-4-en-24-oyl-CoA + Propanoyl-CoA (R13467, EC 2.3.1.16). Catalysed by acetyl-CoA acyltransferase: I2456_22915, I2456_25555, I2456_25610, I2456_06750, I2456_09480, I2456_20320, I2456_22615, I2456_23455.
3-Oxochol-4-en-24-oyl-CoA <=> 3-Oxochol-4,22-dien-24-oyl-CoA. 3-Oxochol-4-en-24-oyl-CoA + Acceptor <=> 3-Oxochol-4,22-dien-24-oyl-CoA + Reduced acceptor (R13468, EC 1.3.99.-). Catalysed by 3-oxochol-4-en-24-oyl-CoA dehydrogenase: I2456_25710.
3,22-Dioxochol-4-en-24-oyl-CoA <=> 3-Oxopregnene-20-carboxyl-CoA. 3,22-Dioxochol-4-en-24-oyl-CoA + CoA <=> 3-Oxopregnene-20-carboxyl-CoA + Acetyl-CoA (R13471, EC 2.3.1.16). Catalysed by acetyl-CoA acyltransferase: I2456_22915, I2456_25555, I2456_25610, I2456_06750, I2456_09480, I2456_20320, I2456_22615, I2456_23455.
3-Oxo-4,17-pregnadiene-20-carboxyl-CoA <=> 17-Hydroxy-3-oxo-4-pregnene-20-carboxyl-CoA. 3-Oxo-4,17-pregnadiene-20-carboxyl-CoA + H2O <=> 17-Hydroxy-3-oxo-4-pregnene-20-carboxyl-CoA (R13473, EC 4.2.1.-). Catalysed by 3-oxo-4,17-pregnadiene-20-carboxyl-CoA hydratase alpha subunit: I2456_25535; 3-oxo-4,17-pregnadiene-20-carboxyl-CoA hydratase beta subunit: I2456_25530.
17-Hydroxy-3-oxo-4-pregnene-20-carboxyl-CoA <=> Androstenedione. 17-Hydroxy-3-oxo-4-pregnene-20-carboxyl-CoA <=> Androstenedione + Propanoyl-CoA (R13474, EC 4.1.3.-). Catalysed by 17-hydroxy-3-oxo-4-pregnene-20-carboxyl-CoA lyase: I2456_25525.
3-[(3aS,4S,5R,7aS)-5-Hydroxy-7a-methyl-1-oxooctahydro-1H-inden-4-yl]-3-oxopropanoyl-CoA <=> (3aS,4S,5R,7aS)-5-Hydroxy-7a-methyl-1-oxooctahydro-1H-indene-4-carboxyl-CoA + Acetyl-CoA. 3-[(3aS,4S,5R,7aS)-5-Hydroxy-7a-methyl-1-oxooctahydro-1H-inden-4-yl]-3-oxopropanoyl-CoA + CoA <=> (3aS,4S,5R,7aS)-5-Hydroxy-7a-methyl-1-oxooctahydro-1H-indene-4-carboxyl-CoA + Acetyl-CoA (R13479, EC 2.3.1.16). Catalysed by acetyl-CoA acyltransferase: I2456_22915, I2456_25555, I2456_25610, I2456_06750, I2456_09480, I2456_20320, I2456_22615, I2456_23455.
9-Carboxy-6-methyl-3,7-dioxononanoyl-CoA <=> 7-Carboxy-4-methyl-5-oxoheptanoyl-CoA. 9-Carboxy-6-methyl-3,7-dioxononanoyl-CoA + CoA <=> 7-Carboxy-4-methyl-5-oxoheptanoyl-CoA + Acetyl-CoA (R13483, EC 2.3.1.16). Catalysed by acetyl-CoA acyltransferase: I2456_22915, I2456_25555, I2456_25610, I2456_06750, I2456_09480, I2456_20320, I2456_22615, I2456_23455.

## Other genes on the map
I2456_25545: acyl-CoA/acyl-ACP dehydrogenase [K22821; EC 1.3.99.-]
I2456_25540: acyl-CoA dehydrogenase family protein [K22822; EC 1.3.99.-]

This pathway is Microbial metabolism in diverse environments - Mycobacterium kubicae.
KEGG pathway mku01120

## Modules complete in this genome
Pentose phosphate pathway (Pentose phosphate cycle) (M00004)
Pentose phosphate pathway, oxidative phase, glucose-6P => ribulose-5P (M00006)
Pentose phosphate pathway, non-oxidative phase, fructose-6P => ribose-5P (M00007)
Assimilatory sulfate reduction, sulfate => H2S (M00176)
Trans-cinnamate degradation, trans-cinnamate => acetyl-CoA (M00545)
Assimilatory nitrate reduction, nitrate => ammonia (M00531)
Dissimilatory nitrate reduction, nitrate => ammonia (M00530)
Phosphate acetyltransferase-acetate kinase pathway, acetyl-CoA => acetate (M00579)
CAM (Crassulacean acid metabolism), dark (M00168)
